Achromobacter xylosoxidans GCA_036527295.1 (cristalzucsd/Achromobacter_xylosoxidans): Pentose phosphate pathway
Organism: Achromobacter xylosoxidans
11 reactions and 11 genes.
The model file names no subsystems; reactions are grouped by the subsystem or pathway that their identifiers have in BiGG, VMH, KEGG or MetaCyc, so a group may be only a fragment of its pathway.

1. Sedoheptulose 1,7-bisphosphate D-glyceraldehyde-3-phosphate-lyase (FBA3), EC 4.1.2.13
   Sedoheptulose 1,7-bisphosphate <-> Dihydroxyacetone phosphate + D-Erythrose 4-phosphate  (cytoplasm)
   Genes: G_MEE9941588__46__1

2. Transaldolase (TALA), EC 2.2.1.2
   Glyceraldehyde 3-phosphate + Sedoheptulose 7-phosphate <-> D-Erythrose 4-phosphate + D-Fructose 6-phosphate  (cytoplasm)
   Genes: G_MEE9941527__46__1 or G_MEE9941527__46__1

3. Transketolase (TKT2), EC 2.2.1.1
   D-Xylulose 5-phosphate + D-Erythrose 4-phosphate <-> Glyceraldehyde 3-phosphate + D-Fructose 6-phosphate  (cytoplasm)
   Genes: (G_MEE9941057__46__1 and G_MEE9941058__46__1) or G_MEE9941637__46__1

4. Transketolase (TKT1), EC 2.2.1.1
   Alpha-D-Ribose 5-phosphate + D-Xylulose 5-phosphate <-> Glyceraldehyde 3-phosphate + Sedoheptulose 7-phosphate  (cytoplasm)
   Genes: G_MEE9941637__46__1 or G_MEE9941058__46__1 or G_MEE9941637__46__1

5. Ribose-5-phosphate isomerase (RPI), EC 5.3.1.6
   Alpha-D-Ribose 5-phosphate <-> D-Ribulose 5-phosphate  (cytoplasm)
   Genes: G_MEE9938886__46__1

6. Ribulose 5-phosphate 3-epimerase (RPE), EC 5.1.3.1
   D-Ribulose 5-phosphate <-> D-Xylulose 5-phosphate  (cytoplasm)
   Genes: G_MEE9937404__46__1

7. Glucose 6-phosphate dehydrogenase (G6PDH2r), EC 1.1.1.363, 1.1.1.49
   NADP+ + D-Glucose 6-phosphate <-> H+ + 6-phospho-D-glucono-1,5-lactone + NADPH  (cytoplasm)
   Genes: G_MEE9938924__46__1

8. 6-phosphogluconolactonase (PGL), EC 3.1.1.31
   H2O + 6-phospho-D-glucono-1,5-lactone -> H+ + 6-Phospho-D-gluconate  (cytoplasm)
   Genes: G_MEE9941411__46__1

9. 6-phosphogluconate dehydratase (EDD), EC 4.2.1.12
   6-Phospho-D-gluconate -> H2O + 2-Dehydro-3-deoxy-D-gluconate 6-phosphate  (cytoplasm)
   Genes: G_MEE9937952__46__1

10. 2-dehydro-3-deoxy-phosphogluconate aldolase (EDA), EC 4.1.2.14, 4.1.2.55
   2-Dehydro-3-deoxy-D-gluconate 6-phosphate -> Glyceraldehyde 3-phosphate + Pyruvate  (cytoplasm)
   Genes: G_MEE9938123__46__1

11. Phosphogluconate dehydrogenase (GND), EC 1.1.1.44, 1.1.1.351
   6-Phospho-D-gluconate + NADP+ -> D-Ribulose 5-phosphate + NADPH + CO2  (cytoplasm)

Genes: G_MEE9938123__46__1, G_MEE9937404__46__1, G_MEE9941527__46__1, G_MEE9941637__46__1, G_MEE9941058__46__1, G_MEE9937952__46__1, G_MEE9941588__46__1, G_MEE9941057__46__1, G_MEE9938886__46__1, G_MEE9938924__46__1, G_MEE9941411__46__1